# De Novo Triacylglycerol Biosynthesis TG(16:0/18:0/18:2(9Z,12Z)) (SMP0065176, PW066186)

Organism: Mus musculus
Category: Metabolic

## Description
A triglyceride (TG, triacylglycerol, TAG, or triacylglyceride) is an ester derived from glycerol and three fatty acids. Triglycerides are the main constituents of body fat in humans and other animals, as well as vegetable fat. They are also present in the blood to enable the bidirectional transference of adipose fat and blood glucose from the liver, and are a major component of human skin oils (Wikipedia). De novo biosynthesis of triglycerides is also known as the phosphatidic acid pathway, and it is mainly associated with the liver and adipose tissue. All membrane-localized enzymes are coloured dark green in the image. First, dihydroxyacetone phosphate (or glycerone phosphate) from glycolysis is used by the cytosolic enzyme glycerol-3-phosphate dehydrogenase [NAD(+)] to synthesize sn-glycerol 3-phosphate. Second, the mitochondrial outer membrane enzyme glycerol-3-phosphate acyltransferase esterifies an acyl-group to the sn-1 position of sn-glycerol 3-phosphate to form 1-acyl-sn-glycerol 3-phosphate (lysophosphatidic acid or LPA). The next three steps are localized to the endoplasmic reticulum membrane. The enzyme 1-acyl-sn-glycerol-3-phosphate acyltransferase converts LPA into phosphatidic acid (1,2-diacyl-sn-glycerol 3-phosphate) by esterifying an acyl-group to the sn-2 position of the glycerol backbone. Next, magnesium-dependent phosphatidate phosphatase catalyzes the conversion of phosphatidic acid into diacylglycerol. Last, the enzyme diacylglycerol O-acyltransferase synthesizes triacylglycerol from diacylglycerol and a fatty acyl-CoA.

## Steps
1. NADH + Dihydroxyacetone phosphate + Hydrogen Ion => NAD + Glycerol 3-phosphate; enzyme: Glycerol-3-phosphate dehydrogenase [NAD(+)], cytoplasmic (Gpd1)
2. Palmityl-CoA + Glycerol 3-phosphate => Coenzyme A + LPA(16:0/0:0); enzyme: Glycerol-3-phosphate acyltransferase 1, mitochondrial (Gpam)
3. Transport: LPA(16:0/0:0) [Mitochondrial Outer Membrane] => LPA(16:0/0:0) [Endoplasmic Reticulum Membrane]
4. Stearoyl-CoA + LPA(16:0/0:0) => Coenzyme A + PA(16:0/18:0); enzyme: 1-acyl-sn-glycerol-3-phosphate acyltransferase beta (Agpat2)
5. Water + PA(16:0/18:0) => DG(16:0/18:0/0:0) + Phosphate; enzyme: Phosphatidate phosphatase LPIN1 (Lpin1)
6. Linoleoyl-CoA + DG(16:0/18:0/0:0) => Coenzyme A + TG(16:0/18:0/18:2(9Z,12Z))[iso6]; enzyme: Diacylglycerol O-acyltransferase 1 (Dgat1)

## Linked pathways
Glycolysis via Dihydroxyacetone phosphate

## Proteins
Diacylglycerol O-acyltransferase 1 (Dgat1, Q9Z2A7); Glycerol-3-phosphate acyltransferase 1, mitochondrial (Gpam, Q61586); Phosphatidate phosphatase LPIN1 (Lpin1, Q91ZP3); 1-acyl-sn-glycerol-3-phosphate acyltransferase beta (Agpat2, Q8K3K7); Glycerol-3-phosphate dehydrogenase [NAD(+)], cytoplasmic (Gpd1, P13707)

## Metabolites
Coenzyme A; DG(16:0/18:0/0:0); Dihydroxyacetone phosphate; Glycerol 3-phosphate; Hydrogen Ion; LPA(16:0/0:0); Linoleoyl-CoA; NAD; NADH; PA(16:0/18:0); Palmityl-CoA; Phosphate; Stearoyl-CoA; TG(16:0/18:0/18:2(9Z,12Z))[iso6]; Water